A KEGG organism pathway
Organism: Agarivorans sp. B2Z047 (Prokaryotes > Bacteria > other Gammaproteobacteria > Agarivorans)
Derived from the reference map by orthology, which does not show that the pathway is active here.

[Reaction sequence 1 (genes listed for only part of it)]
1) Sulfur-carrier protein => Adenylyl-[sulfur-carrier protein]. Sulfur-carrier protein + ATP <=> Adenylyl-[sulfur-carrier protein] + Diphosphate (R07459, EC 2.7.7.73). Catalysed by sulfur carrier protein ThiS adenylyltransferase: moeB (LQZ07_02455).
2) Adenylyl-[sulfur-carrier protein] => Thiocarboxy-[sulfur-carrier protein]. [Enzyme]-S-sulfanylcysteine + Adenylyl-[sulfur-carrier protein] + Reduced acceptor <=> AMP + Thiocarboxy-[sulfur-carrier protein] + [Enzyme]-cysteine + Acceptor (R07461, EC 2.8.1.4). Catalysed by tRNA uracil 4-sulfurtransferase: thiI (LQZ07_18075).
3) New starting compound: L-Tyrosine => Iminoglycine. L-Tyrosine + S-Adenosyl-L-methionine + Reduced acceptor <=> Iminoglycine + 4-Cresol + 5'-Deoxyadenosine + L-Methionine + Acceptor (R10246, EC 4.1.99.19). Catalysed by 2-iminoacetate synthase: thiH (LQZ07_02470).
4) 1-Deoxy-D-xylulose 5-phosphate + Iminoglycine + Thiocarboxy-[sulfur-carrier protein] => 2-[(2R,5Z)-2-Carboxy-4-methylthiazol-5(2H)-ylidene]ethyl phosphate. 1-Deoxy-D-xylulose 5-phosphate + Iminoglycine + Thiocarboxy-[sulfur-carrier protein] <=> 2-[(2R,5Z)-2-Carboxy-4-methylthiazol-5(2H)-ylidene]ethyl phosphate + Sulfur-carrier protein + 2 H2O (R10247, EC 2.8.1.10). Catalysed by thiazole synthase: LQZ07_02465.
5) 2-[(2R,5Z)-2-Carboxy-4-methylthiazol-5(2H)-ylidene]ethyl phosphate => 2-(2-Carboxy-4-methylthiazol-5-yl)ethyl phosphate. Reaction R09977. No gene is listed for this step.
6) New starting compound: Aminoimidazole ribotide => 4-Amino-2-methyl-5-(phosphooxymethyl)pyrimidine. Aminoimidazole ribotide + S-Adenosyl-L-methionine <=> 4-Amino-2-methyl-5-(phosphooxymethyl)pyrimidine + 5'-Deoxyadenosine + L-Methionine + Formate + CO (R03472, EC 4.1.99.17). Catalysed by phosphomethylpyrimidine synthase: thiC (LQZ07_02445).
7) 4-Amino-2-methyl-5-(phosphooxymethyl)pyrimidine => 4-Amino-5-hydroxymethyl-2-methylpyrimidine diphosphate. ATP + 4-Amino-2-methyl-5-(phosphooxymethyl)pyrimidine <=> ADP + 4-Amino-5-hydroxymethyl-2-methylpyrimidine diphosphate (R04509, EC 2.7.4.7). Catalysed by hydroxymethylpyrimidine kinase / phosphomethylpyrimidine kinase / thiamine-phosphate diphosphorylase: thiE (LQZ07_02450).
8) 4-Amino-5-hydroxymethyl-2-methylpyrimidine diphosphate + 2-(2-Carboxy-4-methylthiazol-5-yl)ethyl phosphate => Thiamin monophosphate. 4-Amino-5-hydroxymethyl-2-methylpyrimidine diphosphate + 2-(2-Carboxy-4-methylthiazol-5-yl)ethyl phosphate <=> Thiamin monophosphate + Diphosphate + CO2 (R10712, EC 2.5.1.3). Catalysed by hydroxymethylpyrimidine kinase / phosphomethylpyrimidine kinase / thiamine-phosphate diphosphorylase: thiE.
9) Thiamin monophosphate => Thiamin diphosphate. ATP + Thiamin monophosphate <=> ADP + Thiamin diphosphate (R00617, EC 2.7.4.16). Catalysed by thiamine-monophosphate kinase: thiL (LQZ07_18140).

[Reaction sequence 2 (genes listed for only part of it)]
1) 5-(2-Hydroxyethyl)-4-methylthiazole => 4-Methyl-5-(2-phosphooxyethyl)thiazole. Reaction R04448. No gene is listed for this step.
2) New starting compound: 4-Amino-5-hydroxymethyl-2-methylpyrimidine => 4-Amino-2-methyl-5-(phosphooxymethyl)pyrimidine. ATP + 4-Amino-5-hydroxymethyl-2-methylpyrimidine <=> ADP + 4-Amino-2-methyl-5-(phosphooxymethyl)pyrimidine (R03471, EC 2.7.1.49). Catalysed by hydroxymethylpyrimidine kinase / phosphomethylpyrimidine kinase / thiamine-phosphate diphosphorylase: thiE.
3) 4-Amino-2-methyl-5-(phosphooxymethyl)pyrimidine => 4-Amino-5-hydroxymethyl-2-methylpyrimidine diphosphate. Reaction R04509 (thiE), as in step 7 of reaction sequence 1.
4) 4-Amino-5-hydroxymethyl-2-methylpyrimidine diphosphate + 4-Methyl-5-(2-phosphooxyethyl)thiazole => Thiamin monophosphate. 4-Amino-5-hydroxymethyl-2-methylpyrimidine diphosphate + 4-Methyl-5-(2-phosphooxyethyl)thiazole <=> Diphosphate + Thiamin monophosphate (R03223, EC 2.5.1.3). Catalysed by hydroxymethylpyrimidine kinase / phosphomethylpyrimidine kinase / thiamine-phosphate diphosphorylase: thiE.

[Further reactions]
  Thiamin monophosphate => Thiamine. Thiamin monophosphate + H2O <=> Thiamine + Orthophosphate (R02135, EC 3.1.3.100). Catalysed by ribosome biogenesis GTPase / thiamine phosphate phosphatase: rsgA (LQZ07_07315), rsgA (LQZ07_22250).
  Thiamin diphosphate => Thiamin monophosphate. Thiamin diphosphate + H2O <=> Thiamin monophosphate + Orthophosphate (R00615, EC 3.6.1.-). Catalysed by ribosome biogenesis GTPase / thiamine phosphate phosphatase: rsgA.
  Thiamin diphosphate => Thiamin triphosphate. Thiamin diphosphate + ADP <=> Thiamin triphosphate + AMP (R11319, EC 2.7.4.3). Catalysed by adenylate kinase: adk (LQZ07_11960).
  D-Glyceraldehyde 3-phosphate + Pyruvate => 1-Deoxy-D-xylulose 5-phosphate. Pyruvate + D-Glyceraldehyde 3-phosphate <=> 1-Deoxy-D-xylulose 5-phosphate + CO2 (R05636, EC 2.2.1.7). Catalysed by 1-deoxy-D-xylulose-5-phosphate synthase: dxs (LQZ07_18100).
  [Enzyme]-cysteine + L-Cysteine => [Enzyme]-S-sulfanylcysteine. [Enzyme]-cysteine + L-Cysteine <=> [Enzyme]-S-sulfanylcysteine + L-Alanine (R07460, EC 2.8.1.7). Catalysed by cysteine desulfurase: LQZ07_09575, nifS (LQZ07_13655).

This pathway is Thiamine metabolism - Agarivorans sp. B2Z047.
KEGG pathway agq00730
Class: Metabolism > Metabolism of cofactors and vitamins

[Modules complete in this genome]
  Thiamine biosynthesis, prokaryotes, AIR (+ DXP/tyrosine) => TMP/TPP (M00127)
